Latilactobacillus_curvatus_ELA214388_testmultiplegenomes (TheMEMOLab/SalmonMicrobialGenomeAtlas_SMGA): Vitamin B12 metabolism
Organism: Latilactobacillus curvatus
7 reactions and 1 gene.

1. Cobinamide adenyltransferase, EC 2.5.1.17
   ATP + Cobinamide + H+ <-> Adenosyl cobinamide + triphosphate(5-)  (cytosol)
   Genes: Latilactobacillus_curvatus_ELA214388__testmultiplegenomes.RAST.CDS.557

2. Adenosyl cobinamide kinase, EC 2.7.1.156
   Adenosyl cobinamide + ATP -> Adenosyl cobinamide phosphate + ADP + H+  (cytosol)

3. Adenosyl cobinamide phosphate guanyltransferase, EC 2.7.7.62
   Adenosyl cobinamide phosphate + GTP + H+ -> Adenosine-GDP-cobinamide + Diphosphate  (cytosol)

4. Adenosylcobalamin 5-phosphate synthase, EC 2.7.8.26
   Adenosine-GDP-cobinamide + N1-(alpha-D-ribosyl)-5,6-dimethylbenzimidazole -> Adenosylcobalamin + GMP + H+  (cytosol)

5. cob(I)alamin adenosyltransferase, EC 2.5.1.17
   ATP + Cob(I)alamin + H+ <-> Adenosylcobalamin + triphosphate(5-)  (cytosol)
   Genes: Latilactobacillus_curvatus_ELA214388__testmultiplegenomes.RAST.CDS.557

6. cob(I)yrinic acid a,c-diamide adenosyltransferase, EC 2.5.1.17
   ATP + Cob(I)yrinate a,c diamide + H+ -> Adenosyl cobyrinate diamide + triphosphate(5-)  (cytosol)
   Genes: Latilactobacillus_curvatus_ELA214388__testmultiplegenomes.RAST.CDS.557

7. alpha-ribazole 5-phosphate phosphatase, EC 3.1.3.73
   N1-(5-Phospho-alpha-D-ribosyl)-5,6-dimethylbenzimidazole + H2O -> phosphate + N1-(alpha-D-ribosyl)-5,6-dimethylbenzimidazole  (cytosol)